Glycolysis / Gluconeogenesis in Escherichia coli (genome 562.58133)
Subsystem of BiGGr 562_58133, a genome-scale metabolic model of Escherichia coli (genome 562.58133). It holds 18 reactions and 31 genes.
The model file names no subsystems; reactions are grouped by the subsystem or pathway that their identifiers have in BiGG, VMH, KEGG or MetaCyc, so a group may be only a fragment of its pathway.

- D-glucopyranose 1-phosphate(2-) + H2O -> D-glucopyranose + phosphate in the cytosol. Glucose-1-phosphatase (EC 3.1.3.10), encoded by ODIAKINP_01705 or ODIAKINP_04782 or ODIAKINP_00006.
- ATP(4-) + D-glucopyranose -> ADP(3-) + D-glucopyranose 6-phosphate(2-) + hydron in the cytosol. hexokinase (D-glucose:ATP) (EC 2.7.1.1, 2.7.1.2), encoded by ODIAKINP_01575.
- ADP(3-) + hydron + phosphonatoenolpyruvate -> ATP(4-) + pyruvate in the cytosol. pyruvate kinase (EC 2.7.1.40), encoded by ODIAKINP_02221 or ODIAKINP_02401.
- ATP(4-) + D-glucopyranose 1-phosphate(2-) + hydron -> ADP alpha-D-glucoside(2-) + diphosphate(3-) in the cytosol. glucose-1-phosphate adenylyltransferase (EC 2.7.7.27), encoded by ODIAKINP_00369.
- ATP(4-) + H2O + pyruvate -> adenosine 5'-monophosphate(2-) + 2 hydron + phosphonatoenolpyruvate + phosphate in the cytosol. phosphoenolpyruvate synthase (EC 2.7.9.2), encoded by ODIAKINP_02373.
- glyceraldehyde 3-phosphate(2-) + NAD(1-) + phosphate <-> 3-phosphonato-D-glyceroyl phosphate(4-) + hydron + NADH(2-) in the cytosol. glyceraldehyde-3-phosphate dehydrogenase (EC 1.2.1.12, 1.2.1.59), encoded by ODIAKINP_02297 or ODIAKINP_02685.
- 3-phosphonato-D-glycerate(3-) + ATP(4-) <-> 3-phosphonato-D-glyceroyl phosphate(4-) + ADP(3-) in the cytosol. phosphoglycerate kinase (EC 2.7.2.3), encoded by ODIAKINP_00981.
- 2-phosphonato-D-glycerate(3-) <-> H2O + phosphonatoenolpyruvate in the cytosol. enolase (EC 4.2.1.11), encoded by ODIAKINP_01151.
- ATP(4-) + beta-D-fructofuranose 6-phosphate(2-) -> ADP(3-) + beta-D-fructofuranose 1,6-bisphosphate(4-) + hydron in the cytosol. phosphofructokinase (EC 2.7.1.11), encoded by ODIAKINP_04747 or ODIAKINP_02353.
- beta-D-fructofuranose 1,6-bisphosphate(4-) + H2O -> beta-D-fructofuranose 6-phosphate(2-) + phosphate in the cytosol. fructose-bisphosphatase (EC 3.1.3.11), encoded by ODIAKINP_04533 or ODIAKINP_04738 or ODIAKINP_00006.
- D-glucopyranose 6-phosphate(2-) <-> beta-D-fructofuranose 6-phosphate(2-) in the cytosol. glucose-6-phosphate isomerase (EC 5.3.1.9), encoded by ODIAKINP_04601.
- beta-D-fructofuranose 6-phosphate(2-) <-> dihydroxyacetone + glyceraldehyde 3-phosphate(2-) in the cytosol. fructose 6-phosphate aldolase (EC 4.1.2), encoded by ODIAKINP_03322 or ODIAKINP_04709.
- beta-D-fructofuranose 1,6-bisphosphate(4-) <-> glycerone phosphate(2-) + glyceraldehyde 3-phosphate(2-) in the cytosol. fructose-bisphosphate aldolase (EC 4.1.2.13), encoded by ODIAKINP_00982 or ODIAKINP_01905.
- glycerone phosphate(2-) <-> glyceraldehyde 3-phosphate(2-) in the cytosol. triose-phosphate isomerase (EC 5.3.1.1), encoded by ODIAKINP_04744.
- coenzyme A(4-) + NAD(1-) + pyruvate -> acetyl-CoA(4-) + CO2 + NADH(2-) in the cytosol. pyruvate dehydrogenase (EC 1.2.1, 1.2.1.51, 1.2.4.1), encoded by ODIAKINP_04036 and ODIAKINP_04035 and ODIAKINP_04037.
- D-glucopyranose 6-phosphate(2-) + H2O -> D-glucopyranose + phosphate in the cytosol. glucose-6-phosphate phosphatase (EC 3.1.3.58, 3.1.3.9), encoded by ODIAKINP_03325 or ODIAKINP_04859 or ODIAKINP_01705.
- D-glucopyranose 1-phosphate(2-) + H2O -> D-glucopyranose + phosphate in the periplasm. Glucose-1-phosphatase (EC 3.1.3.10), encoded by ODIAKINP_03146 or ODIAKINP_03789.
- 2-phosphonato-D-glycerate(3-) <-> 3-phosphonato-D-glycerate(3-) in the cytosol. phosphoglycerate mutase (EC 5.4.2.1, 5.4.2.11, 5.4.2.12), encoded by ODIAKINP_03396 or ODIAKINP_00161.